One subsystem of Rhodosporidium toruloides-GEM_v1.3.0 (SysBioChalmers/MESBcourse), a genome-scale metabolic model of Rhodotorula toruloides NP11: 170 reactions and 52 genes (part 2 of 2).
The model file names no subsystems; reactions are grouped by the subsystem or pathway that their identifiers have in BiGG, VMH, KEGG or MetaCyc, so a group may be only a fragment of its pathway.

- 0.267458 prot_M7WN91 [cytoplasm] + 4-aminobutanal [mitochondrion] + H2O [mitochondrion] + NAD [mitochondrion] → gamma-aminobutyrate [mitochondrion] + 2 H+ [mitochondrion] + NADH [mitochondrion]. Aminobutyraldehyde dehydrogenase (EC 1.2.1.5), encoded by RHTO_04310. Included by getModelFromHomology
- 0.301792 prot_M7X6W7 [cytoplasm] + 4-aminobutanal [mitochondrion] + H2O [mitochondrion] + NAD [mitochondrion] → gamma-aminobutyrate [mitochondrion] + 2 H+ [mitochondrion] + NADH [mitochondrion]. Aminobutyraldehyde dehydrogenase (EC 1.2.1.5), encoded by RHTO_04425. Included by getModelFromHomology
- 0.285047 prot_M7WKL7 [cytoplasm] + 4-aminobutanal [mitochondrion] + H2O [mitochondrion] + NAD [mitochondrion] → gamma-aminobutyrate [mitochondrion] + 2 H+ [mitochondrion] + NADH [mitochondrion]. Aminobutyraldehyde dehydrogenase (EC 1.2.1.5), encoded by RHTO_05838. Included by getModelFromHomology
- 42.2045 prot_M7XJI6 + formaldehyde + glutathione + NAD → H+ + NADH + S-formylglutathione in the cytoplasm. formaldehyde dehydrogenase (EC 1.1.1.-, 1.1.1.1, 1.1.1.284), encoded by RHTO_03559. Included by getModelFromHomology
- 0.0162134 prot_M7WR40 [cytoplasm] + 0.0361142 prot_M7X0P4 [cytoplasm] + 0.00540941 prot_M7X413 [cytoplasm] + 0.0141185 prot_M7XCY6 [cytoplasm] + L-glycine [mitochondrion] + NAD [mitochondrion] + THF [mitochondrion] → 5,10-methylenetetrahydrofolate [mitochondrion] + ammonium [mitochondrion] + carbon dioxide [mitochondrion] + NADH [mitochondrion]. glycine cleavage system (EC 1.4.4.2, 1.8.1.4, 2.1.2.10), encoded by RHTO_02808 and RHTO_01709 and RHTO_07893 and RHTO_06925. Included by getModelFromHomology
- 8.02098 prot_M7XUZ4 + ATP + D-fructose → ADP + D-fructose 6-phosphate + H+ in the cytoplasm. hexokinase (D-fructose:ATP) (EC 2.7.1.1), encoded by RHTO_06072. Included by getModelFromHomology
- 0.0262021 prot_M7WNZ9 + D-fructose 6-phosphate → D-glucose 6-phosphate in the cytoplasm. glucose-6-phosphate isomerase (reversible) (EC 5.3.1.9), encoded by RHTO_04058. Included by getModelFromHomology
- 0.00615963 prot_M7WNZ9 + D-glucose 6-phosphate → D-fructose 6-phosphate in the cytoplasm. glucose-6-phosphate isomerase (EC 5.3.1.9), encoded by RHTO_04058. Included by getModelFromHomology
- 0.0728883 prot_M7X6S3 + ATP + D-fructose 6-phosphate → ADP + D-fructose 1,6-bisphosphate + H+ in the cytoplasm. phosphofructokinase (EC 2.7.1.11), encoded by RHTO_00494. Included by getModelFromHomology
- 0.174304 prot_M7XYF6 + D-fructose 1,6-bisphosphate + H2O → D-fructose 6-phosphate + phosphate in the cytoplasm. fructose-bisphosphatase (EC 3.1.3.11), encoded by RHTO_03046. Included by getModelFromHomology
- 0.18053 prot_M7X5F4 + D-fructose 1,6-bisphosphate → dihydroxyacetone phosphate + glyceraldehyde 3-phosphate in the cytoplasm. fructose-bisphosphate aldolase (EC 4.1.2.13), encoded by RHTO_03043. Included by getModelFromHomology
- 5822.08 prot_M7X5F4 + D-glyceraldehyde + dihydroxyacetone phosphate → D-fructose 1-phosphate in the cytoplasm. D-fructose 1-phosphate D-glyceraldehyde-3-phosphate-lyase (reversible) (EC 4.1.2.13), encoded by RHTO_03043. Included by getModelFromHomology
- 1.91516 prot_M7X5F4 + D-fructose 1-phosphate → D-glyceraldehyde + dihydroxyacetone phosphate in the cytoplasm. D-fructose 1-phosphate D-glyceraldehyde-3-phosphate-lyase (EC 4.1.2.13), encoded by RHTO_03043. Included by getModelFromHomology
- 5822.08 prot_M7X5F4 + dihydroxyacetone phosphate + glyceraldehyde 3-phosphate → D-fructose 1,6-bisphosphate in the cytoplasm. fructose-bisphosphate aldolase (reversible) (EC 4.1.2.13), encoded by RHTO_03043. Included by getModelFromHomology
- 5822.08 prot_M7X5F4 + D-erythrose 4-phosphate + dihydroxyacetone phosphate → sedoheptulose 1,7-bisphosphate in the cytoplasm. sedoheptulose 1,7-bisphosphate D-glyceraldehyde-3-phosphate-lyase (reversible) (EC 4.1.2.13), encoded by RHTO_03043. Included by getModelFromHomology
- 3881.39 prot_M7X5F4 + sedoheptulose 1,7-bisphosphate → D-erythrose 4-phosphate + dihydroxyacetone phosphate in the cytoplasm. sedoheptulose 1,7-bisphosphate D-glyceraldehyde-3-phosphate-lyase (EC 4.1.2.13), encoded by RHTO_03043. Included by getModelFromHomology
- 0.00982674 prot_M7WME7 + dihydroxyacetone phosphate → glyceraldehyde 3-phosphate in the cytoplasm. triose-phosphate isomerase (EC 5.3.1.1), encoded by RHTO_01329. Included by getModelFromHomology
- glyceraldehyde 3-phosphate + NAD + phosphate → 1,3-bisphospho-D-glycerate + H+ + NADH in the cytoplasm. glyceraldehyde-3-phosphate dehydrogenase (EC 1.2.1.12), encoded by RHTO0S_19e00408g. Included by getModelFromHomology
- 0.00211814 prot_M7XRQ3 + 1,3-bisphospho-D-glycerate → 2,3-bisphospho-D-glyceric acid + H+ in the cytoplasm. diphosphoglyceromutase (EC 5.4.2.11), encoded by RHTO_07773. Included by getModelFromHomology
- 0.00211814 prot_M7XRQ3 + 2,3-bisphospho-D-glyceric acid + H+ → 1,3-bisphospho-D-glycerate in the cytoplasm. diphosphoglyceromutase (reversible) (EC 5.4.2.11), encoded by RHTO_07773. Included by getModelFromHomology
- 1,3-bisphospho-D-glycerate + H+ + NADH → glyceraldehyde 3-phosphate + NAD + phosphate in the cytoplasm. glyceraldehyde-3-phosphate dehydrogenase (reversible) (EC 1.2.1.12), encoded by RHTO0S_19e00408g. Included by getModelFromHomology
- 0.0242113 prot_M7WNF8 + glyceraldehyde 3-phosphate + NAD + phosphate → 1,3-bisphospho-D-glycerate + H+ + NADH in the cytoplasm. glyceraldehyde-3-phosphate dehydrogenase (EC 1.2.1.12), encoded by RHTO_01292. Included by getModelFromHomology
- 0.145399 prot_M7WNF8 + 1,3-bisphospho-D-glycerate + H+ + NADH → glyceraldehyde 3-phosphate + NAD + phosphate in the cytoplasm. glyceraldehyde-3-phosphate dehydrogenase (reversible) (EC 1.2.1.12), encoded by RHTO_01292. Included by getModelFromHomology
- 0.0230216 prot_M7WI96 + glyceraldehyde 3-phosphate + NAD + phosphate → 1,3-bisphospho-D-glycerate + H+ + NADH in the cytoplasm. glyceraldehyde-3-phosphate dehydrogenase (EC 1.2.1.12), encoded by RHTO_03746. Included by getModelFromHomology
- 0.138255 prot_M7WI96 + 1,3-bisphospho-D-glycerate + H+ + NADH → glyceraldehyde 3-phosphate + NAD + phosphate in the cytoplasm. glyceraldehyde-3-phosphate dehydrogenase (reversible) (EC 1.2.1.12), encoded by RHTO_03746. Included by getModelFromHomology
- 5.07842e-06 prot_M7WME7 + glyceraldehyde 3-phosphate → dihydroxyacetone phosphate in the cytoplasm. triose-phosphate isomerase (reversible) (EC 5.3.1.1), encoded by RHTO_01329. Included by getModelFromHomology
- 1,3-bisphospho-D-glycerate + ADP → 3-phosphonato-D-glycerate(3-) + ATP in the cytoplasm. phosphoglycerate kinase (EC 2.7.2.3), encoded by RHTO0S_30e00254g. Included by getModelFromHomology
- 3-phosphonato-D-glycerate(3-) + ATP → 1,3-bisphospho-D-glycerate + ADP in the cytoplasm. phosphoglycerate kinase (reversible) (EC 2.7.2.3), encoded by RHTO0S_30e00254g. Included by getModelFromHomology
- 0.00474132 prot_M7X689 + 1,3-bisphospho-D-glycerate + ADP → 3-phosphonato-D-glycerate(3-) + ATP in the cytoplasm. phosphoglycerate kinase (EC 2.7.2.3), encoded by RHTO_00033. Included by getModelFromHomology
- 0.0136287 prot_M7X689 + 3-phosphonato-D-glycerate(3-) + ATP → 1,3-bisphospho-D-glycerate + ADP in the cytoplasm. phosphoglycerate kinase (reversible) (EC 2.7.2.3), encoded by RHTO_00033. Included by getModelFromHomology
- 0.00222222 prot_M7XL58 + 3-phosphonato-D-glycerate(3-) → 2-phospho-D-glyceric acid in the cytoplasm. phosphoglycerate mutase (EC 5.4.2.11), encoded by RHTO_04793. Included by getModelFromHomology
- 0.0577065 prot_M7X749 + 2-phospho-D-glyceric acid → H2O + phosphoenolpyruvate in the cytoplasm. enolase (EC 4.2.1.11), encoded by RHTO_00323. Included by getModelFromHomology
- 0.389566 prot_M7X749 + H2O + phosphoenolpyruvate → 2-phospho-D-glyceric acid in the cytoplasm. enolase (reversible) (EC 4.2.1.11), encoded by RHTO_00323. Included by getModelFromHomology
- 0.00222222 prot_M7XL58 + 2-phospho-D-glyceric acid → 3-phosphonato-D-glycerate(3-) in the cytoplasm. phosphoglycerate mutase (reversible) (EC 5.4.2.11), encoded by RHTO_04793. Included by getModelFromHomology
- 0.00344714 prot_M7XSI3 + 3-phosphonato-D-glycerate(3-) → 2-phospho-D-glyceric acid in the cytoplasm. phosphoglycerate mutase (EC 5.4.2.11), encoded by RHTO_07535. Included by getModelFromHomology
- 0.00344714 prot_M7XSI3 + 2-phospho-D-glyceric acid → 3-phosphonato-D-glycerate(3-) in the cytoplasm. phosphoglycerate mutase (reversible) (EC 5.4.2.11), encoded by RHTO_07535. Included by getModelFromHomology
- 0.00211814 prot_M7XRQ3 + 3-phosphonato-D-glycerate(3-) → 2-phospho-D-glyceric acid in the cytoplasm. phosphoglycerate mutase (EC 5.4.2.11), encoded by RHTO_07773. Included by getModelFromHomology
- 0.00211814 prot_M7XRQ3 + 2-phospho-D-glyceric acid → 3-phosphonato-D-glycerate(3-) in the cytoplasm. phosphoglycerate mutase (reversible) (EC 5.4.2.11), encoded by RHTO_07773. Included by getModelFromHomology
- 0.00489466 prot_M7WUI5 + ADP + H+ + phosphoenolpyruvate → ATP + pyruvate in the cytoplasm. pyruvate kinase (EC 2.7.1.40), encoded by RHTO_01610. Included by getModelFromHomology
- 0.0426446 prot_M7X6G2 + H+ + pyruvate → acetaldehyde + carbon dioxide in the cytoplasm. pyruvate decarboxylase (EC 4.1.1.-, 4.1.1.1, 4.1.1.43, 4.1.1.74), encoded by RHTO_00098. Included by getModelFromHomology
- 4.67523 prot_M7X6G2 + 2 acetaldehyde → (R)-acetoin in the cytoplasm. acetaldehyde condensation (EC 4.1.1.-, 4.1.1.1, 4.1.1.43, 4.1.1.74), encoded by RHTO_00098. Included by getModelFromHomology
- 0.0426446 prot_M7X6G2 + acetaldehyde + H+ + pyruvate → (R)-acetoin + carbon dioxide in the cytoplasm. pyruvate decarboxylase (acetoin-forming) (EC 4.1.1.-, 4.1.1.1, 4.1.1.43, 4.1.1.74), encoded by RHTO_00098. Included by getModelFromHomology
- 0.00303373 prot_M7XN51 + acetaldehyde + H+ + NADH → ethanol + NAD in the cytoplasm. alcohol dehydrogenase, (acetaldehyde to ethanol) (EC 1.1.1.1), encoded by RHTO_03062. Included by getModelFromHomology
- 0.00353935 prot_M7XN51 + ethanol + NAD → acetaldehyde + H+ + NADH in the cytoplasm. alcohol dehydrogenase (ethanol to acetaldehyde) (EC 1.1.1.1), encoded by RHTO_03062. Included by getModelFromHomology
- 0.00304413 prot_M7X5K1 + acetaldehyde + H+ + NADH → ethanol + NAD in the cytoplasm. alcohol dehydrogenase, (acetaldehyde to ethanol) (EC 1.1.1.1), encoded by RHTO_03098. Included by getModelFromHomology
- acetaldehyde + H2O + NAD → acetate + H+ + NADH in the cytoplasm. acetaldehyde dehydrogenase (EC 1.2.1.3), encoded by RHTO0S_21e01882g. Included by getModelFromHomology
- 0.0910196 prot_M7WSZ7 + acetaldehyde + H2O + NAD → acetate + H+ + NADH in the cytoplasm. acetaldehyde dehydrogenase (EC 1.2.1.3), encoded by RHTO_02062. Included by getModelFromHomology
- 0.0590637 prot_M7WN91 + acetaldehyde + H2O + NAD → acetate + H+ + NADH in the cytoplasm. acetaldehyde dehydrogenase (EC 1.2.1.3), encoded by RHTO_04310. Included by getModelFromHomology
- 0.0666458 prot_M7X6W7 + acetaldehyde + H2O + NAD → acetate + H+ + NADH in the cytoplasm. acetaldehyde dehydrogenase (EC 1.2.1.3), encoded by RHTO_04425. Included by getModelFromHomology
- 0.0641111 prot_M7WLP6 + acetaldehyde + H2O + NAD → acetate + H+ + NADH in the cytoplasm. acetaldehyde dehydrogenase (EC 1.2.1.3), encoded by RHTO_05680. Included by getModelFromHomology
- 0.0629479 prot_M7WKL7 + acetaldehyde + H2O + NAD → acetate + H+ + NADH in the cytoplasm. acetaldehyde dehydrogenase (EC 1.2.1.3), encoded by RHTO_05838. Included by getModelFromHomology
- 1.76012 prot_M7X3G0 + sedoheptulose 1,7-bisphosphate → phosphate + sedoheptulose 7-phosphate in the cytoplasm. sedoheptulose bisphosphatase (EC 3.1.3.37), encoded by RHTO_05036. Included by getModelFromHomology
- 0.0728883 prot_M7X6S3 + ATP + sedoheptulose 7-phosphate → ADP + H+ + sedoheptulose 1,7-bisphosphate in the cytoplasm. phosphofructokinase (s7p) (EC 2.7.1.11), encoded by RHTO_00494. Included by getModelFromHomology
- 0.042389 prot_M7WYL9 + D-glucose 6-phosphate → D-glucose 1-phosphate in the cytoplasm. phosphoglucomutase (EC 5.4.2.2), encoded by RHTO_07820. Included by getModelFromHomology
- 0.042389 prot_M7WYL9 + D-glucose 1-phosphate → D-glucose 6-phosphate in the cytoplasm. phosphoglucomutase (reversible) (EC 5.4.2.2), encoded by RHTO_07820. Included by getModelFromHomology
- 1.28815 prot_M7X0J8 + ATP + D-fructose → ADP + D-fructose 6-phosphate + H+ in the cytoplasm. hexokinase (D-fructose:ATP) (EC 2.7.1.1), encoded by RHTO_06870. Included by getModelFromHomology
- 6.66386 prot_M7XUZ4 + ATP + D-glucose → ADP + D-glucose 6-phosphate + H+ in the cytoplasm. hexokinase (D-glucose:ATP) (EC 2.7.1.1, 2.7.1.2), encoded by RHTO_06072. Included by getModelFromHomology
- 0.154096 prot_M7X0J8 + ATP + D-glucose → ADP + D-glucose 6-phosphate + H+ in the cytoplasm. hexokinase (D-glucose:ATP) (EC 2.7.1.1, 2.7.1.2), encoded by RHTO_06870. Included by getModelFromHomology
- 6.66386 prot_M7XUZ4 + ATP + D-mannose → ADP + D-mannose 6-phosphate + H+ in the cytoplasm. hexokinase (D-mannose:ATP) (EC 2.7.1.1), encoded by RHTO_06072. Included by getModelFromHomology
- 1.54096 prot_M7X0J8 + ATP + D-mannose → ADP + D-mannose 6-phosphate + H+ in the cytoplasm. hexokinase (D-mannose:ATP) (EC 2.7.1.1), encoded by RHTO_06870. Included by getModelFromHomology
- 3.83801 prot_M7X6G2 + H+ + indole-3-pyruvate → carbon dioxide + indol-3-ylacetaldehyde in the cytoplasm. indole-3-pyruvate decarboxylase (EC 4.1.1.-, 4.1.1.1, 4.1.1.43, 4.1.1.74), encoded by RHTO_00098. Included by getModelFromHomology
- 0.00645082 prot_M7XN51 + H+ + indol-3-ylacetaldehyde + NADH → NAD + tryptophol in the cytoplasm. aldehyde dehydrogenase (tryptophol, NAD) (EC 1.1.1.-, 1.1.1.1, 1.1.1.284), encoded by RHTO_03062. Included by getModelFromHomology
- 0.00647293 prot_M7X5K1 + H+ + indol-3-ylacetaldehyde + NADH → NAD + tryptophol in the cytoplasm. aldehyde dehydrogenase (tryptophol, NAD) (EC 1.1.1.-, 1.1.1.1, 1.1.1.284), encoded by RHTO_03098. Included by getModelFromHomology
- 0.326626 prot_M7XJI6 + H+ + indol-3-ylacetaldehyde + NADH → NAD + tryptophol in the cytoplasm. aldehyde dehydrogenase (tryptophol, NAD) (EC 1.1.1.-, 1.1.1.1, 1.1.1.284), encoded by RHTO_03559. Included by getModelFromHomology
- 0.451681 prot_M7XSC4 + ATP + oxaloacetate → ADP + carbon dioxide + phosphoenolpyruvate in the cytoplasm. phosphoenolpyruvate carboxykinase (EC 4.1.1.49), encoded by RHTO_07480. Included by getModelFromHomology
- 0.035072 prot_M7WIG9 [cytoplasm] + 0.0299914 prot_M7WR40 [cytoplasm] + 0.0272148 prot_M7WTI0 [cytoplasm] + 0.024549 prot_M7WZJ7 [cytoplasm] + 0.0188037 prot_M7XMA7 [cytoplasm] + coenzyme A [mitochondrion] + NAD [mitochondrion] + pyruvate [mitochondrion] → acetyl-CoA [mitochondrion] + carbon dioxide [mitochondrion] + NADH [mitochondrion]. pyruvate dehydrogenase (EC 1.2.4.1, 1.8.1.4, 2.3.1.12), encoded by RHTO_07250 and RHTO_01852 and RHTO_07893 and RHTO_01754 and RHTO_03543. Included by getModelFromHomology
- 0.0162134 prot_M7WR40 [cytoplasm] + 0.0361142 prot_M7X0P4 [cytoplasm] + 0.00540941 prot_M7X413 [cytoplasm] + 0.0141185 prot_M7XCY6 [cytoplasm] + 5,10-methenyl-THF [mitochondrion] + H2O [mitochondrion] → 5-formyltetrahydrofolic acid [mitochondrion] + H+ [mitochondrion]. tetrahydrofolate aminomethyltransferase (EC 1.4.4.2, 1.8.1.4, 2.1.2.10), encoded by RHTO_02808 and RHTO_01709 and RHTO_07893 and RHTO_06925. Included by getModelFromHomology
- 0.0224589 prot_M7WR40 [cytoplasm] + 0.0500257 prot_M7X0P4 [cytoplasm] + 0.00749315 prot_M7X413 [cytoplasm] + 0.019557 prot_M7XCY6 [cytoplasm] + H+ [mitochondrion] + L-glycine [mitochondrion] + lipoamide [mitochondrion] → carbon dioxide [mitochondrion] + S(8)-aminomethyldihydrolipoamide [mitochondrion]. glycine-cleavage complex (lipoamide) (EC 1.4.4.2, 1.8.1.4, 2.1.2.10), encoded by RHTO_02808 and RHTO_01709 and RHTO_07893 and RHTO_06925. Included by getModelFromHomology
- 0.0162134 prot_M7WR40 [cytoplasm] + 0.0361142 prot_M7X0P4 [cytoplasm] + 0.00540941 prot_M7X413 [cytoplasm] + 0.0141185 prot_M7XCY6 [cytoplasm] + S(8)-aminomethyldihydrolipoamide [mitochondrion] + THF [mitochondrion] → 5,10-methylenetetrahydrofolate [mitochondrion] + ammonium [mitochondrion] + dihydrolipoamide [mitochondrion]. glycine-cleavage system (lipoamide) (EC 1.4.4.2, 1.8.1.4, 2.1.2.10), encoded by RHTO_02808 and RHTO_01709 and RHTO_07893 and RHTO_06925. Included by getModelFromHomology
- 0.0157487 prot_M7WKF8 [cytoplasm] + 0.0331856 prot_M7WPA9 [cytoplasm] + 0.0162134 prot_M7WR40 [cytoplasm] + dihydrolipoamide [mitochondrion] + NAD [mitochondrion] → H+ [mitochondrion] + lipoamide [mitochondrion] + NADH [mitochondrion]. glycine-cleavage complex (lipoamide) (EC 1.2.4.2, 1.4.4.2, 1.8.1.4, 2.1.2.10, 2.3.1.61), encoded by RHTO_02312 and RHTO_07893 and RHTO_04225. Included by getModelFromHomology
- 0.0218152 prot_M7WKF8 [cytoplasm] + 0.0224589 prot_M7WR40 [cytoplasm] + 0.0490502 prot_M7XGI7 [cytoplasm] + 2-oxoglutarate [mitochondrion] + H+ [mitochondrion] + lipoamide [mitochondrion] → carbon dioxide [mitochondrion] + S(8)-succinyldihydrolipoamide [mitochondrion]. oxoglutarate dehydrogenase (lipoamide) (EC 1.2.4.2, 1.8.1.4, 2.3.1.61), encoded by RHTO_02312 and RHTO_07893 and RHTO_07860. Included by getModelFromHomology
- 0.153208 prot_M7WKF8 [cytoplasm] + 0.157729 prot_M7WR40 [cytoplasm] + 0.344479 prot_M7XGI7 [cytoplasm] + coenzyme A [mitochondrion] + S(8)-succinyldihydrolipoamide [mitochondrion] → dihydrolipoamide [mitochondrion] + succinyl-CoA [mitochondrion]. oxoglutarate dehydrogenase (dihydrolipoamide S-succinyltransferase) (EC 1.2.4.2, 1.8.1.4, 2.3.1.61), encoded by RHTO_02312 and RHTO_07893 and RHTO_07860. Included by getModelFromHomology
- 0.0157487 prot_M7WKF8 [cytoplasm] + 0.0162134 prot_M7WR40 [cytoplasm] + 0.03541 prot_M7XGI7 [cytoplasm] + dihydrolipoamide [mitochondrion] + NAD [mitochondrion] → H+ [mitochondrion] + lipoamide [mitochondrion] + NADH [mitochondrion]. glycine-cleavage complex (lipoamide) (EC 1.2.4.2, 1.4.4.2, 1.8.1.4, 2.1.2.10, 2.3.1.61), encoded by RHTO_02312 and RHTO_07893 and RHTO_07860. Included by getModelFromHomology
- 0.0162134 prot_M7WR40 [cytoplasm] + 0.0361142 prot_M7X0P4 [cytoplasm] + 0.00540941 prot_M7X413 [cytoplasm] + 0.0141185 prot_M7XCY6 [cytoplasm] + dihydrolipoamide [mitochondrion] + NAD [mitochondrion] → H+ [mitochondrion] + lipoamide [mitochondrion] + NADH [mitochondrion]. glycine-cleavage complex (lipoamide) (EC 1.2.4.2, 1.4.4.2, 1.8.1.4, 2.1.2.10, 2.3.1.61), encoded by RHTO_02808 and RHTO_01709 and RHTO_07893 and RHTO_06925. Included by getModelFromHomology
- 23.2419 prot_M7XGI7 [cytoplasm] + dihydrolipoamide [mitochondrion] + NAD [mitochondrion] → H+ [mitochondrion] + lipoamide [mitochondrion] + NADH [mitochondrion]. glycine-cleavage complex (lipoamide) (EC 1.2.4.2, 1.4.4.2, 1.8.1.4, 2.1.2.10, 2.3.1.61), encoded by RHTO_07860. Included by getModelFromHomology
- 0.0162134 prot_M7WR40 [cytoplasm] + 0.0361142 prot_M7X0P4 [cytoplasm] + 0.00540941 prot_M7X413 [cytoplasm] + 0.0141185 prot_M7XCY6 [cytoplasm] + H+ [mitochondrion] + L-glycine [mitochondrion] + lipoylprotein [mitochondrion] → carbon dioxide [mitochondrion] + S(8)-aminomethyldihydrolipoylprotein [mitochondrion]. glycine-cleavage complex (lipoylprotein) (EC 1.4.4.2, 1.8.1.4, 2.1.2.10), encoded by RHTO_02808 and RHTO_01709 and RHTO_07893 and RHTO_06925. Included by getModelFromHomology
- 0.0162134 prot_M7WR40 [cytoplasm] + 0.0361142 prot_M7X0P4 [cytoplasm] + 0.00540941 prot_M7X413 [cytoplasm] + 0.0141185 prot_M7XCY6 [cytoplasm] + S(8)-aminomethyldihydrolipoylprotein [mitochondrion] + THF [mitochondrion] → 5,10-methylenetetrahydrofolate [mitochondrion] + ammonium [mitochondrion] + dihydrolipoylprotein [mitochondrion]. glycine-cleavage complex (lipoylprotein) (EC 1.4.4.2, 1.8.1.4, 2.1.2.10), encoded by RHTO_02808 and RHTO_01709 and RHTO_07893 and RHTO_06925. Included by getModelFromHomology
- 0.0162134 prot_M7WR40 [cytoplasm] + 0.0361142 prot_M7X0P4 [cytoplasm] + 0.00540941 prot_M7X413 [cytoplasm] + 0.0141185 prot_M7XCY6 [cytoplasm] + dihydrolipoylprotein [mitochondrion] + NAD [mitochondrion] → H+ [mitochondrion] + lipoylprotein [mitochondrion] + NADH [mitochondrion]. glycine-cleavage complex (lipoylprotein) (EC 1.4.4.2, 1.8.1.4, 2.1.2.10), encoded by RHTO_02808 and RHTO_01709 and RHTO_07893 and RHTO_06925. Included by getModelFromHomology
- 0.0461635 prot_M7WTV5 + alpha-D-ribose 1-phosphate(2-) → ribose-5-phosphate in the cytoplasm. phosphopentomutase (EC 5.4.2.2, 5.4.2.7), encoded by RHTO_01766. Included by getModelFromHomology
- 0.0461635 prot_M7WTV5 + ribose-5-phosphate → alpha-D-ribose 1-phosphate(2-) in the cytoplasm. phosphopentomutase (reversible) (EC 5.4.2.2, 5.4.2.7), encoded by RHTO_01766. Included by getModelFromHomology
- 0.042389 prot_M7WYL9 + alpha-D-ribose 1-phosphate(2-) → ribose-5-phosphate in the cytoplasm. phosphopentomutase (EC 5.4.2.2, 5.4.2.7), encoded by RHTO_07820. Included by getModelFromHomology
- 0.042389 prot_M7WYL9 + ribose-5-phosphate → alpha-D-ribose 1-phosphate(2-) in the cytoplasm. phosphopentomutase (reversible) (EC 5.4.2.2, 5.4.2.7), encoded by RHTO_07820. Included by getModelFromHomology
- 0.0092348 prot_M7Y042 + UDP-D-glucose → UDP-D-galactose in the cytoplasm. UDPglucose 4-epimerase (EC 5.1.3.2, 5.1.3.3), encoded by RHTO_00391. Included by getModelFromHomology
- 0.0092348 prot_M7Y042 + UDP-D-galactose → UDP-D-glucose in the cytoplasm. UDPglucose 4-epimerase (reversible) (EC 5.1.3.2, 5.1.3.3), encoded by RHTO_00391. Included by getModelFromHomology

Subsystem: Gluconeogenesis